A KEGG organism pathway
Organism: Natronosalvus rutilus (Prokaryotes > Archaea > Methanobacteriota > Natronosalvus)
Genes are placed on KEGG's reference pathway by orthology. The organism may not use every step.

## Reactions
Acetoacetyl-[acp] => (3R)-3-Hydroxybutanoyl-[acyl-carrier protein]. (3R)-3-Hydroxybutanoyl-[acyl-carrier protein] + NADP+ <=> Acetoacetyl-[acp] + NADPH + H+ (R04533, EC 1.1.1.100). Catalysed by 3-oxoacyl-[acyl-carrier protein] reductase: NGM29_11755, NGM29_18940.
3-Oxohexanoyl-[acp] => (3R)-3-Hydroxyhexanoyl-[acyl-carrier protein]. (3R)-3-Hydroxyhexanoyl-[acyl-carrier protein] + NADP+ <=> 3-Oxohexanoyl-[acp] + NADPH + H+ (R04953, EC 1.1.1.100). Catalysed by 3-oxoacyl-[acyl-carrier protein] reductase: NGM29_11755, NGM29_18940.
3-Oxooctanoyl-[acp] => (3R)-3-Hydroxyoctanoyl-[acyl-carrier protein]. (3R)-3-Hydroxyoctanoyl-[acyl-carrier protein] + NADP+ <=> 3-Oxooctanoyl-[acp] + NADPH + H+ (R04536, EC 1.1.1.100). Catalysed by 3-oxoacyl-[acyl-carrier protein] reductase: NGM29_11755, NGM29_18940.
3-Oxodecanoyl-[acp] => (3R)-3-Hydroxydecanoyl-[acyl-carrier protein]. (3R)-3-Hydroxydecanoyl-[acyl-carrier protein] + NADP+ <=> 3-Oxodecanoyl-[acp] + NADPH (R04534, EC 1.1.1.100). Catalysed by 3-oxoacyl-[acyl-carrier protein] reductase: NGM29_11755, NGM29_18940.
3-Oxododecanoyl-[acp] => (3R)-3-Hydroxydodecanoyl-[acyl-carrier protein]. (3R)-3-Hydroxydodecanoyl-[acyl-carrier protein] + NADP+ <=> 3-Oxododecanoyl-[acp] + NADPH + H+ (R04964, EC 1.1.1.100). Catalysed by 3-oxoacyl-[acyl-carrier protein] reductase: NGM29_11755, NGM29_18940.
3-Oxotetradecanoyl-[acp] => (3R)-3-Hydroxytetradecanoyl-[acyl-carrier protein]. (3R)-3-Hydroxytetradecanoyl-[acyl-carrier protein] + NADP+ <=> 3-Oxotetradecanoyl-[acp] + NADPH + H+ (R04566, EC 1.1.1.100). Catalysed by 3-oxoacyl-[acyl-carrier protein] reductase: NGM29_11755, NGM29_18940.
3-Oxohexadecanoyl-[acp] => (3R)-3-Hydroxypalmitoyl-[acyl-carrier protein]. (3R)-3-Hydroxypalmitoyl-[acyl-carrier protein] + NADP+ <=> 3-Oxohexadecanoyl-[acp] + NADPH + H+ (R04543, EC 1.1.1.100). Catalysed by 3-oxoacyl-[acyl-carrier protein] reductase: NGM29_11755, NGM29_18940.
3-Oxopalmitoyl-CoA <=> Tetradecanoyl-CoA + Acetyl-CoA. Tetradecanoyl-CoA + Acetyl-CoA <=> CoA + 3-Oxopalmitoyl-CoA (R03991, EC 2.3.1.16). Catalysed by acetyl-CoA acyltransferase: NGM29_05830, NGM29_09275.
3-Oxotetradecanoyl-CoA <=> Lauroyl-CoA + Acetyl-CoA. Lauroyl-CoA + Acetyl-CoA <=> CoA + 3-Oxotetradecanoyl-CoA (R03858, EC 2.3.1.16). Catalysed by acetyl-CoA acyltransferase: NGM29_05830, NGM29_09275.
3-Oxododecanoyl-CoA <=> Decanoyl-CoA + Acetyl-CoA. Decanoyl-CoA + Acetyl-CoA <=> CoA + 3-Oxododecanoyl-CoA (R04742, EC 2.3.1.16). Catalysed by acetyl-CoA acyltransferase: NGM29_05830, NGM29_09275.
3-Oxodecanoyl-CoA <=> Octanoyl-CoA + Acetyl-CoA. Octanoyl-CoA + Acetyl-CoA <=> CoA + 3-Oxodecanoyl-CoA (R03778, EC 2.3.1.16). Catalysed by acetyl-CoA acyltransferase: NGM29_05830, NGM29_09275.
3-Oxooctanoyl-CoA <=> Hexanoyl-CoA + Acetyl-CoA. Hexanoyl-CoA + Acetyl-CoA <=> CoA + 3-Oxooctanoyl-CoA (R04747, EC 2.3.1.16). Catalysed by acetyl-CoA acyltransferase: NGM29_05830, NGM29_09275.
3-Oxohexanoyl-CoA <=> Butanoyl-CoA + Acetyl-CoA. Acetyl-CoA + Butanoyl-CoA <=> CoA + 3-Oxohexanoyl-CoA (R01177, EC 2.3.1.16, 2.3.1.9). Catalysed by acetyl-CoA C-acetyltransferase: NGM29_09035, NGM29_09045, NGM29_09450, NGM29_12425; acetyl-CoA acyltransferase: NGM29_05830, NGM29_09275.
Acetoacetyl-CoA <=> Acetyl-CoA. 2 Acetyl-CoA <=> CoA + Acetoacetyl-CoA (R00238, EC 2.3.1.16, 2.3.1.9). Catalysed by acetyl-CoA C-acetyltransferase: NGM29_09035, NGM29_09045, NGM29_09450, NGM29_12425; acetyl-CoA acyltransferase: NGM29_05830, NGM29_09275.
Acetyl-CoA => Malonyl-CoA. ATP + Acetyl-CoA + HCO3- <=> ADP + Orthophosphate + Malonyl-CoA (R00742, EC 6.4.1.2). Catalysed by acetyl-CoA/propionyl-CoA/long-chain acyl-CoA carboxylase, biotin carboxylase, biotin carboxyl carrier protein: NGM29_14270.
Acetyl-CoA + Malonyl-[acyl-carrier protein] => Acetoacetyl-[acp]. Acetyl-CoA + Malonyl-[acyl-carrier protein] <=> Acetoacetyl-[acp] + CoA + CO2 (R10707, EC 2.3.1.180). Catalysed by 3-oxoacyl-[acyl-carrier-protein] synthase III: NGM29_09410.
Hexadecanoic acid => Palmitoyl-CoA. ATP + Hexadecanoic acid + CoA <=> AMP + Palmitoyl-CoA + Diphosphate (R01280, EC 6.2.1.3). Catalysed by long-chain-fatty-acid---CoA ligase: NGM29_01335, NGM29_01340.
3-Oxostearoyl-[acp] => (3R)-3-Hydroxyoctadecanoyl-[acyl-carrier protein]. 3-Oxostearoyl-[acp] + NADPH + H+ <=> (3R)-3-Hydroxyoctadecanoyl-[acyl-carrier protein] + NADP+ (R07763, EC 1.1.1.100). Catalysed by 3-oxoacyl-[acyl-carrier protein] reductase: NGM29_11755, NGM29_18940.

Name of this pathway: Fatty acid metabolism - Natronosalvus rutilus
KEGG pathway sawl01212
Class: Pathway map

## Modules complete in this genome
beta-Oxidation, acyl-CoA synthesis (M00086)
